Teichoic and lipoteichoic acids biosynthesis|Methicillin resistance in Staphylococci|Teichuronic acid biosynthesis in an organism or community that the file does not name
Subsystem of TBepimetabat2973Balanced (celawson87/reverseEcology), a genome-scale metabolic model of an organism or community that the file does not name. It holds 10 reactions and 1 gene.

- Myristoyllipoteichoic acid (n=24), linked, unsubstituted + 24 UDP-N-acetylglucosamine <-> 24 UDP + Myristoyllipoteichoic acid (n=24), linked, N-acetyl-D-glucosamine in the cytoplasm. myristoyl-lipoteichoic acid synthesis (n=24), linked, N-acetylglucosamine substituted (EC 2.7.8.-), encoded by kb|g.236053.CDS.522.
- 24 UDP-N-acetylglucosamine + Anteisoheptadecanoyllipoteichoic acid (n=24), linked, unsubstituted <-> 24 UDP + Anteisoheptadecanoyllipoteichoic acid (n=24), linked, N-acetyl-D-glucosamine in the cytoplasm. anteisoheptadecanoyl-lipoteichoic acid synthesis (n=24), linked, N-acetylglucosamine substituted (EC 2.7.8.-), encoded by kb|g.236053.CDS.522.
- 24 UDP-N-acetylglucosamine + Isohexadecanoyllipoteichoic acid (n=24), linked, unsubstituted <-> 24 UDP + Isohexadecanoyllipoteichoic acid (n=24), linked, N-acetyl-D-glucosamine in the cytoplasm. isohexadecanoyl-lipoteichoic acid synthesis (n=24), linked, N-acetylglucosamine substituted (EC 2.7.8.-), encoded by kb|g.236053.CDS.522.
- 24 UDP-N-acetylglucosamine + Stearoyllipoteichoic acid (n=24), linked, unsubstituted <-> 24 UDP + Stearoyllipoteichoic acid (n=24), linked, N-acetyl-D-glucosamine in the cytoplasm. stearoyl-lipoteichoic acid synthesis (n=24), linked, N-acetylglucosamine substituted (EC 2.7.8.-), encoded by kb|g.236053.CDS.522.
- 24 UDP-N-acetylglucosamine + Palmitoyllipoteichoic acid (n=24), linked, unsubstituted <-> 24 UDP + Palmitoyllipoteichoic acid (n=24), linked, N-acetyl-D-glucosamine in the cytoplasm. palmitoyl-lipoteichoic acid synthesis (n=24), linked, N-acetylglucosamine substituted (EC 2.7.8.-), encoded by kb|g.236053.CDS.522.
- 24 UDP-N-acetylglucosamine + Isotetradecanoyllipoteichoic acid (n=24), linked, unsubstituted <-> 24 UDP + Isotetradecanoyllipoteichoic acid (n=24), linked, N-acetyl-D-glucosamine in the cytoplasm. isotetradecanoyl-lipoteichoic acid synthesis (n=24), linked, N-acetylglucosamine substituted (EC 2.7.8.-), encoded by kb|g.236053.CDS.522.
- 24 UDP-N-acetylglucosamine + Isoheptadecanoyllipoteichoic acid (n=24), linked, unsubstituted <-> 24 UDP + Isoheptadecanoyllipoteichoic acid (n=24), linked, N-acetyl-D-glucosamine in the cytoplasm. isoheptadecanoyl-lipoteichoic acid synthesis (n=24), linked, N-acetylglucosamine substituted (EC 2.7.8.-), encoded by kb|g.236053.CDS.522.
- 24 UDP-N-acetylglucosamine + Anteisopentadecanoyllipoteichoic acid (n=24), linked, unsubstituted <-> 24 UDP + Anteisopentadecanoyllipoteichoic acid (n=24), linked, N-acetyl-D-glucosamine in the cytoplasm. anteisopentadecanoyl-lipoteichoic acid synthesis (n=24), linked, N-acetylglucosamine substituted (EC 2.7.8.-), encoded by kb|g.236053.CDS.522.
- UDP-N-acetylglucosamine + Undecaprenylphosphate <-> UMP + Undecaprenyl diphospho N-acetyl-glucosamine in the cytoplasm. UDP-N-acetylglucosamine:undecaprenylphosphate N-acetylglucosamine -1-phosphate transferase (EC 2.7.8.33), encoded by kb|g.236053.CDS.522.
- 24 UDP-N-acetylglucosamine + Isopentadecanoyllipoteichoic acid (n=24), linked, unsubstituted <-> 24 UDP + Isopentadecanoyllipoteichoic acid (n=24), linked, N-acetyl-D-glucosamine in the cytoplasm. isopentadecanoyl-lipoteichoic acid synthesis (n=24), linked, N-acetylglucosamine substituted (EC 2.7.8.-), encoded by kb|g.236053.CDS.522.